Transport, Inner Membrane in an organism or community that the file does not name (part 1 of 3)
Subsystem of SRR9220107.asm1 (Gibbons-Lab/2021_microbiome_course_data), a genome-scale metabolic model of an organism or community that the file does not name. It holds 404 reactions and 331 genes.
The model file names no subsystems; reactions are grouped by the subsystem or pathway that their identifiers have in BiGG, VMH, KEGG or MetaCyc, so a group may be only a fragment of its pathway.

1. 1,2 diacylglycerol transport via flipping (periplasm to cytoplasm, n-C14:0) (12DGR140tipp)
   1,2-Diacyl-sn-glycerol (ditetradecanoyl, n-C14:0) [periplasm] → 1,2-Diacyl-sn-glycerol (ditetradecanoyl, n-C14:0) [cytosol]

2. 1,2 diacylglycerol transport via flipping (periplasm to cytoplasm, n-C16:0) (12DGR160tipp)
   1,2-Diacyl-sn-glycerol (dihexadecanoyl, n-C16:0) [periplasm] → 1,2-Diacyl-sn-glycerol (dihexadecanoyl, n-C16:0) [cytosol]

3. 1,2 diacylglycerol transport via flipping (periplasm to cytoplasm, n-C18:0) (12DGR180tipp)
   1,2-Diacyl-sn-glycerol (dioctadecanoyl, n-C18:0) [periplasm] → 1,2-Diacyl-sn-glycerol (dioctadecanoyl, n-C18:0) [cytosol]

4. 1,2 diacylglycerol transport via flipping (periplasm to cytoplasm, n-C18:1) (12DGR181tipp)
   1,2-Diacyl-sn-glycerol (dioctadec-11-enoyl, n-C18:1) [periplasm] → 1,2-Diacyl-sn-glycerol (dioctadec-11-enoyl, n-C18:1) [cytosol]

5. (R)-Propane-1,2-diol facilitated transport (periplasm) (12PPDRtpp)
   (R)-Propane-1,2-diol [periplasm] ⇌ (R)-Propane-1,2-diol [cytosol]
   Genes: k141_5_29

6. (S)-Propane-1,2-diol facilitated transport (periplasm) (12PPDStpp)
   (S)-Propane-1,2-diol [periplasm] ⇌ (S)-Propane-1,2-diol [cytosol]
   Genes: k141_5_29

7. 1,4-alpha-D-glucan transport via ABC system (periplasm) (14GLUCANabcpp)
   1,4-alpha-D-glucan [periplasm] + ATP [cytosol] + H2O [cytosol] → 1,4-alpha-D-glucan [cytosol] + ADP [cytosol] + H+ [cytosol] + Phosphate [cytosol]
   Genes: k141_224_10 and k141_224_11 and k141_224_8 and k141_224_9

8. 2,3-diaminopropionate transport in via proton symport (23DAPPAt2pp)
   2,3-diaminopropionate [periplasm] + H+ [periplasm] → 2,3-diaminopropionate [cytosol] + H+ [cytosol]

9. 2 5 diketo D gluconate transport via proton symport  reversible  periplasm (25DKGLCNt2rpp)
   2,5-diketo-D-gluconate [periplasm] + H+ [periplasm] → 2,5-diketo-D-gluconate [cytosol] + H+ [cytosol]

10. 2-Acyl-sn-glycero-3-phosphatidate (n-C12:0) transporter via facilitated diffusion (periplasm) (2AGPA120tipp)
   2-dodecanoyl-sn-glycerol 3-phosphate [periplasm] → 2-dodecanoyl-sn-glycerol 3-phosphate [cytosol]
   Genes: k141_256_38

11. 2-Acyl-sn-glycero-3-phosphatidate (n-C14:1) transporter via facilitated diffusion (periplasm) (2AGPA141tipp)
   2-tetradec-7-enoyl-sn-glycerol 3-phosphate [periplasm] → 2-tetradec-7-enoyl-sn-glycerol 3-phosphate [cytosol]
   Genes: k141_256_38

12. 2-Acyl-sn-glycero-3-phosphatidate (n-C16:1) transporter via facilitated diffusion (periplasm) (2AGPA161tipp)
   2-hexadec-9-enoyl-sn-glycerol 3-phosphate [periplasm] → 2-hexadec-9-enoyl-sn-glycerol 3-phosphate [cytosol]
   Genes: k141_256_38

13. 2-Acyl-sn-glycero-3-phosphoethanolamine (n-C12:0) transporter via facilitated diffusion (periplasm) (2AGPE120tipp)
   2-Acyl-sn-glycero-3-phosphoethanolamine (n-C12:0) [periplasm] → 2-Acyl-sn-glycero-3-phosphoethanolamine (n-C12:0) [cytosol]
   Genes: k141_256_38

14. 2-Acyl-sn-glycero-3-phosphoethanolamine (n-C14:0) transporter via facilitated diffusion (periplasm) (2AGPE140tipp)
   2-Acyl-sn-glycero-3-phosphoethanolamine (n-C14:0) [periplasm] → 2-Acyl-sn-glycero-3-phosphoethanolamine (n-C14:0) [cytosol]
   Genes: k141_256_38

15. 2-Acyl-sn-glycero-3-phosphoethanolamine (n-C14:1) transporter via facilitated diffusion (periplasm) (2AGPE141tipp)
   2-Acyl-sn-glycero-3-phosphoethanolamine (n-C14:1) [periplasm] → 2-Acyl-sn-glycero-3-phosphoethanolamine (n-C14:1) [cytosol]
   Genes: k141_256_38

16. 2-Acyl-sn-glycero-3-phosphoethanolamine (n-C16:0) transporter via facilitated diffusion (periplasm) (2AGPE160tipp)
   2-Acyl-sn-glycero-3-phosphoethanolamine (n-C16:0) [periplasm] → 2-Acyl-sn-glycero-3-phosphoethanolamine (n-C16:0) [cytosol]
   Genes: k141_256_38

17. 2-Acyl-sn-glycero-3-phosphoethanolamine (n-C16:1) transporter via facilitated diffusion (periplasm) (2AGPE161tipp)
   2-Acyl-sn-glycero-3-phosphoethanolamine (n-C16:1) [periplasm] → 2-Acyl-sn-glycero-3-phosphoethanolamine (n-C16:1) [cytosol]
   Genes: k141_256_38

18. 2-Acyl-sn-glycero-3-phosphoethanolamine (n-C18:0) transporter via facilitated diffusion (periplasm) (2AGPE180tipp)
   2-Acyl-sn-glycero-3-phosphoethanolamine (n-C18:0) [periplasm] → 2-Acyl-sn-glycero-3-phosphoethanolamine (n-C18:0) [cytosol]
   Genes: k141_256_38

19. 2-Acyl-sn-glycero-3-phosphoethanolamine (n-C18:1) transporter via facilitated diffusion (periplasm) (2AGPE181tipp)
   2-Acyl-sn-glycero-3-phosphoethanolamine (n-C18:1) [periplasm] → 2-Acyl-sn-glycero-3-phosphoethanolamine (n-C18:1) [cytosol]
   Genes: k141_256_38

20. 2-Acyl-sn-glycero-3-phosphoglycerol (n-C12:0) transporter via facilitated diffusion (periplasm) (2AGPG120tipp)
   2-Acyl-sn-glycero-3-phosphoglycerol (n-C12:0) [periplasm] → 2-Acyl-sn-glycero-3-phosphoglycerol (n-C12:0) [cytosol]
   Genes: k141_256_38

21. 2-Acyl-sn-glycero-3-phosphoglycerol (n-C14:0) transporter via facilitated diffusion (periplasm) (2AGPG140tipp)
   2-Acyl-sn-glycero-3-phosphoglycerol (n-C14:0) [periplasm] → 2-Acyl-sn-glycero-3-phosphoglycerol (n-C14:0) [cytosol]
   Genes: k141_256_38

22. 2-Acyl-sn-glycero-3-phosphoglycerol (n-C14:1) transporter via facilitated diffusion (periplasm) (2AGPG141tipp)
   2-Acyl-sn-glycero-3-phosphoglycerol (n-C14:1) [periplasm] → 2-Acyl-sn-glycero-3-phosphoglycerol (n-C14:1) [cytosol]
   Genes: k141_256_38

23. 2-Acyl-sn-glycero-3-phosphoglycerol (n-C16:0) transporter via facilitated diffusion (periplasm) (2AGPG160tipp)
   2-Acyl-sn-glycero-3-phosphoglycerol (n-C16:0) [periplasm] → 2-Acyl-sn-glycero-3-phosphoglycerol (n-C16:0) [cytosol]
   Genes: k141_256_38

24. 2-Acyl-sn-glycero-3-phosphoglycerol (n-C16:1) transporter via facilitated diffusion (periplasm) (2AGPG161tipp)
   2-Acyl-sn-glycero-3-phosphoglycerol (n-C16:1) [periplasm] → 2-Acyl-sn-glycero-3-phosphoglycerol (n-C16:1) [cytosol]
   Genes: k141_256_38

25. 2-Acyl-sn-glycero-3-phosphoglycerol (n-C18:0) transporter via facilitated diffusion (periplasm) (2AGPG180tipp)
   2-Acyl-sn-glycero-3-phosphoglycerol (n-C18:0) [periplasm] → 2-Acyl-sn-glycero-3-phosphoglycerol (n-C18:0) [cytosol]
   Genes: k141_256_38

26. 2-Acyl-sn-glycero-3-phosphoglycerol (n-C18:1) transporter via facilitated diffusion (periplasm) (2AGPG181tipp)
   2-Acyl-sn-glycero-3-phosphoglycerol (n-C18:1) [periplasm] → 2-Acyl-sn-glycero-3-phosphoglycerol (n-C18:1) [cytosol]
   Genes: k141_256_38

27. 2 ketogluconate transporter (2DHGLCNkt_tpp)
   2-Dehydro-D-gluconate [periplasm] + H+ [periplasm] → 2-Dehydro-D-gluconate [cytosol] + H+ [cytosol]
   Genes: k141_27_8

28. D Glycerate 2 phosphate phosphate antiporter periplasm (2PGt6pp)
   D-Glycerate 2-phosphate [periplasm] + Phosphate [cytosol] → D-Glycerate 2-phosphate [cytosol] + Phosphate [periplasm]
   Genes: k141_99_54

29. H+/Isovalerate symport (periplasm) (3MBt2pp)
   3-Methylbutanoic acid [periplasm] + H+ [periplasm] → 3-Methylbutanoic acid [cytosol] + H+ [cytosol]
   Genes: k141_38_137

30. Na+/Isovalerate symport (periplasm) (3MBt4pp)
   3-Methylbutanoic acid [periplasm] + Sodium [periplasm] → 3-Methylbutanoic acid [cytosol] + Sodium [cytosol]
   Genes: k141_38_137

31. 3OXOADPt LPAREN pp RPAREN (3OXOADPt_pp)
   3-Oxoadipate [periplasm] + H+ [periplasm] → 3-Oxoadipate [cytosol] + H+ [cytosol]
   Genes: k141_260_68

32. 3 Phospho D glycerate phosphate antiporter periplasm (3PGt6pp)
   3-Phospho-D-glycerate [periplasm] + Phosphate [cytosol] → 3-Phospho-D-glycerate [cytosol] + Phosphate [periplasm]
   Genes: k141_99_54

33. P-aminobenzoyl glutamate:H+ symporter (4ABZGLUtr)
   4-aminobenzoyl-glutamate [periplasm] + H+ [periplasm] → 4-aminobenzoyl-glutamate [cytosol] + H+ [cytosol]
   Genes: k141_249_79

34. 4 hydroxyphenylacetate transport in via proton symport periplasm (4HOXPACt2pp)
   4-Hydroxyphenylacetate [periplasm] + H+ [periplasm] → 4-Hydroxyphenylacetate [cytosol] + H+ [cytosol]
   Genes: k141_99_42

35. 4 hydroxyphenylacetate transport in via proton symport periplasm (4HOXPACt2pp_1)
   4 Hydroxyphenylacetic acid C8H8O3 [periplasm] + H+ [periplasm] → 4 Hydroxyphenylacetic acid C8H8O3 [cytosol] + H+ [cytosol]
   Genes: k141_99_61

36. 4-hydroxy-L-threonine transport (4HTHRtrpp)
   4-Hydroxy-L-threonine [periplasm] + H+ [periplasm] → 4-Hydroxy-L-threonine [cytosol] + H+ [cytosol]
   Genes: k141_92_21

37. 5-Dehydro-D-gluconate transport via proton symport, reversible (periplasm) (5DGLCNt2rpp)
   5-Dehydro-D-gluconate [periplasm] + H+ [periplasm] → 5-Dehydro-D-gluconate [cytosol] + H+ [cytosol]
   Genes: k141_152_73

38. 5-Methylthio-D-ribose transport via proton symport (periplasm) (5MTRtpp)
   5-Methylthio-D-ribose [periplasm] + H+ [periplasm] → 5-Methylthio-D-ribose [cytosol] + H+ [cytosol]

39. Acetoacetate transport via proton symport  (periplasm) (ACACt2pp)
   Acetoacetate [periplasm] + H+ [periplasm] → Acetoacetate [cytosol] + H+ [cytosol]
   Genes: k141_99_33

40. Acetaldehyde reversible transport (periplasm) (ACALDtpp)
   Acetaldehyde [periplasm] ⇌ Acetaldehyde [cytosol]
   Genes: none (spontaneous)

41. N-acetylneuraminate proton symport (periplasm) (ACNAMt2pp)
   N-Acetylneuraminate [periplasm] + H+ [periplasm] → N-Acetylneuraminate [cytosol] + H+ [cytosol]
   Genes: k141_52_4

42. Citrate transport via sodium symport  periplasm (ACONCt4pp)
   Cis-Aconitate [periplasm] + Sodium [periplasm] → Cis-Aconitate [cytosol] + Sodium [cytosol]
   Genes: k141_60_73

43. Cisaconitate transport periplasm (ACONCtupp)
   Cis-Aconitate [periplasm] → Cis-Aconitate [cytosol]
   Genes: k141_60_73

44. O-Acetyl-L-serine export via facilitated transport (ACSERtpp)
   O-Acetyl-L-serine [cytosol] → O-Acetyl-L-serine [periplasm]
   Genes: k141_104_30 or k141_260_59

45. Acetate reversible transport via proton symport (periplasm) (ACt2rpp)
   Acetate [periplasm] + H+ [periplasm] → Acetate [cytosol] + H+ [cytosol]
   Genes: k141_267_104 or k141_38_137

46. Na+/Acetate symport (periplasm) (ACt4pp)
   Acetate [periplasm] + Sodium [periplasm] → Acetate [cytosol] + Sodium [cytosol]
   Genes: k141_38_137

47. Acetate transport in via proton symport (ACt5pp)
   Acetate [periplasm] + 2 H+ [periplasm] → Acetate [cytosol] + 2 H+ [cytosol]
   Genes: k141_262_8

48. Adenine transport via proton symport (reversible) (periplasm) (ADEt2rpp)
   Adenine [periplasm] + H+ [periplasm] → Adenine [cytosol] + H+ [cytosol]
   Genes: k141_199_33 or k141_229_19 or k141_259_11

49. Adenosine transport in via proton symport (periplasm) (ADNt2pp)
   Adenosine [periplasm] + H+ [periplasm] → Adenosine [cytosol] + H+ [cytosol]
   Genes: k141_117_18 or k141_11_6

50. AEP transport via ABC system periplasm (AEPabcpp)
   2-Aminoethylphosphonate [periplasm] + ATP [cytosol] + H2O [cytosol] → 2-Aminoethylphosphonate [cytosol] + ADP [cytosol] + H+ [cytosol] + Phosphate [cytosol]
   Genes: k141_253_31 or (k141_119_113 and k141_267_45) or (k141_38_95 and k141_38_97)

51. Aminoimidazole riboside facilitated transport periplasm (AIRStpp)
   Aminoimidazole-riboside [periplasm] ⇌ Aminoimidazole-riboside [cytosol]

52. 2-oxoglutarate reversible transport via symport (periplasm) (AKGt2rpp)
   2-Oxoglutarate [periplasm] + H+ [periplasm] → 2-Oxoglutarate [cytosol] + H+ [cytosol]
   Genes: k141_260_68

53. D-alanyl-D-alanine (DalaDala) transport via ABC system (periplasm) (ALAALAabcpp)
   D-Alanyl-D-alanine [periplasm] + ATP [cytosol] + H2O [cytosol] → ADP [cytosol] + D-Alanyl-D-alanine [cytosol] + H+ [cytosol] + Phosphate [cytosol]
   Genes: (k141_130_15 and k141_130_16 and k141_130_17 and k141_130_19) or (k141_130_15 and k141_130_16 and k141_130_17 and k141_130_18 and k141_130_19) or (k141_211_10 and k141_211_12 and k141_211_7 and k141_211_8 and k141_211_9)

54. Allantoin transport in via proton symport (periplasm) (ALLTNt2rpp)
   Allantoin [periplasm] + H+ [periplasm] → Allantoin [cytosol] + H+ [cytosol]
   Genes: k141_234_4

55. D-allose transport via ABC system (periplasm) (ALLabcpp)
   D-Allose [periplasm] + ATP [cytosol] + H2O [cytosol] → ADP [cytosol] + D-Allose [cytosol] + H+ [cytosol] + Phosphate [cytosol]
   Genes: k141_38_112 and k141_38_113 and k141_38_114

56. Ampicilin transport  periplasm (APCtpp)
   Ampicillin [periplasm] → Ampicillin [cytosol]

57. L-asparagine reversible transport via proton symport (periplasm) (ASNt2rpp)
   L-Asparagine [periplasm] + H+ [periplasm] → L-Asparagine [cytosol] + H+ [cytosol]
   Genes: k141_223_4

58. Arsenite efflux via ATP hydrolysis (periplasm) (ASO3t8pp), EC 3.6.3.16
   Arsenite [cytosol] + ATP [cytosol] + H2O [cytosol] → ADP [cytosol] + Arsenite [periplasm] + H+ [cytosol] + Phosphate [cytosol]
   Genes: k141_152_178

59. Arsenate reversible transport via symport (periplasm) (ASO4rt2rpp)
   Arsenate [periplasm] + H+ [periplasm] → Arsenate [cytosol] + H+ [cytosol]
   Genes: k141_115_2 or k141_152_158

60. L-aspartate transport via ABC system (periplasm) (ASPabcpp), EC 3.6.3.21
   L-Aspartate [periplasm] + ATP [cytosol] + H2O [cytosol] → ADP [cytosol] + L-Aspartate [cytosol] + H+ [cytosol] + Phosphate [cytosol]
   Genes: (k141_236_16 and k141_236_17 and k141_236_18 and k141_236_19) or (k141_242_1 and k141_242_2 and k141_242_3 and k141_242_4)

61. L-aspartate uptake via facillitated diffusion (ASPtpp)
   L-Aspartate [periplasm] ⇌ L-Aspartate [cytosol]
   Genes: k141_136_11

62. Succinate:aspartate antiporter (periplasm) (SUCASPtpp)
   L-Aspartate [periplasm] + Succinate [cytosol] ⇌ L-Aspartate [cytosol] + Succinate [periplasm]
   Genes: k141_165_8 or k141_38_63 or k141_38_78

63. Succinate transport via diffusion in (periplasm) (SUCCt1pp)
   Succinate [periplasm] ⇌ Succinate [cytosol]
   Genes: k141_136_11

64. Citrate transport via succinate antiport (periplasm) (CITt7pp)
   Citrate [periplasm] + Succinate [cytosol] → Citrate [cytosol] + Succinate [periplasm]
   Genes: k141_165_17

65. Succinate transport via proton symport (2 H) (periplasm) (SUCCt2_2pp)
   2 H+ [periplasm] + Succinate [periplasm] → 2 H+ [cytosol] + Succinate [cytosol]
   Genes: k141_262_8 or k141_267_104

66. Succinate:fumarate antiporter (periplasm) (SUCFUMtpp)
   Fumarate [periplasm] + Succinate [cytosol] ⇌ Fumarate [cytosol] + Succinate [periplasm]
   Genes: k141_165_8 or k141_38_63 or k141_38_78

67. Fumarate transport via diffusion in (periplasm) (FUMt1pp)
   Fumarate [periplasm] ⇌ Fumarate [cytosol]
   Genes: k141_136_11

68. Succintate transport via proton symport (3 H) (periplasm) (SUCCt2_3pp)
   3 H+ [periplasm] + Succinate [periplasm] → 3 H+ [cytosol] + Succinate [cytosol]
   Genes: k141_38_63 or k141_38_78

69. Succinate:malate antiporter (periplasm) (SUCMALtpp)
   L-Malate [periplasm] + Succinate [cytosol] ⇌ L-Malate [cytosol] + Succinate [periplasm]
   Genes: k141_165_8 or k141_38_63 or k141_38_78

70. Succinate:D-tartrate antiporter (periplasm) (SUCTARTtpp)
   Succinate [cytosol] + D-tartrate [periplasm] ⇌ Succinate [periplasm] + D-tartrate [cytosol]
   Genes: k141_38_78

71. Tartrate/succinate antiporter (periplasm) (TARTRt7pp)
   Succinate [cytosol] + L-tartrate [periplasm] ⇌ Succinate [periplasm] + L-tartrate [cytosol]
   Genes: k141_39_16

72. Aspartate transport via proton symport (2 H) (periplasm) (ASPt2_2pp)
   L-Aspartate [periplasm] + 2 H+ [periplasm] → L-Aspartate [cytosol] + 2 H+ [cytosol]
   Genes: k141_262_8

73. L-asparate transport via proton symport (3 H) (periplasm) (ASPt2_3pp)
   L-Aspartate [periplasm] + 3 H+ [periplasm] → L-Aspartate [cytosol] + 3 H+ [cytosol]
   Genes: k141_38_63 or k141_38_78

74. L-aspartate transport in via proton symport (periplasm) (ASPt2pp)
   L-Aspartate [periplasm] + H+ [periplasm] → L-Aspartate [cytosol] + H+ [cytosol]
   Genes: k141_38_127

75. Beta-alanine transport in via proton symport (periplasm) (BALAt2pp)
   Beta-Alanine [periplasm] + H+ [periplasm] → Beta-Alanine [cytosol] + H+ [cytosol]
   Genes: k141_19_12 or k141_54_6 or k141_60_31

76. Butanesulfonate transport via ABC system (periplasm) (BUTSO3abcpp)
   ATP [cytosol] + Butanesulfonate [periplasm] + H2O [cytosol] → ADP [cytosol] + Butanesulfonate [cytosol] + H+ [cytosol] + Phosphate [cytosol]
   Genes: k141_12_28 or k141_226_21 or (k141_12_25 and k141_12_28) or (k141_226_21 and k141_226_22) or (k141_12_25 and k141_12_26 and k141_12_28) or (k141_226_20 and k141_226_21 and k141_226_22)

77. Butyrate transport via proton symport, reversible (periplasm) (BUTt2rpp)
   Butyrate (n-C4:0) [periplasm] + H+ [periplasm] → Butyrate (n-C4:0) [cytosol] + H+ [cytosol]
   Genes: k141_38_137 or k141_99_33

78. Butyrate transport via sodium symport (periplasm) (BUTt4pp)
   Butyrate (n-C4:0) [periplasm] + Sodium [periplasm] → Butyrate (n-C4:0) [cytosol] + Sodium [cytosol]
   Genes: k141_38_137

79. Benzoate transport in via proton symport (periplasm) (BZt1pp)
   Benzoate [periplasm] + H+ [periplasm] → Benzoate [cytosol] + H+ [cytosol]
   Genes: k141_226_12

80. Benzoate transport in via proton symport  2H (BZt2_pp)
   Benzoate [periplasm] + 2 H+ [periplasm] → Benzoate [cytosol] + 2 H+ [cytosol]
   Genes: k141_262_8

81. Calcium transport via ABC system (periplasm) (CA2abcpp), EC 3.6.3.8
   ATP [cytosol] + Calcium [periplasm] + H2O [cytosol] → ADP [cytosol] + Calcium [cytosol] + H+ [cytosol] + Phosphate [cytosol]
   Genes: k141_205_9

82. L-Cysteinylglycine (Cys-Gly) transport via ABC system (periplasm) (CGLYabcpp)
   ATP [cytosol] + Cys Gly [periplasm] + H2O [cytosol] → ADP [cytosol] + Cys Gly [cytosol] + H+ [cytosol] + Phosphate [cytosol]
   Genes: k141_211_10 and k141_211_12 and k141_211_7 and k141_211_8 and k141_211_9

83. Choline transport via ABC system (periplasm) (CHLabcpp)
   ATP [cytosol] + Choline [periplasm] + H2O [cytosol] → ADP [cytosol] + Choline [cytosol] + H+ [cytosol] + Phosphate [cytosol]
   Genes: (k141_170_10 and k141_170_11) or (k141_54_22 and k141_54_23) or (k141_170_10 and k141_170_11 and k141_170_9) or (k141_170_10 and k141_170_11 and k141_170_8 and k141_170_9)

84. Choline transport via proton symport (periplasm) (CHLt2pp)
   Choline [periplasm] + H+ [periplasm] → Choline [cytosol] + H+ [cytosol]
   Genes: k141_176_2 or k141_48_108

85. Choline  sodium cotransport (CHOLt4ipp)
   Choline [periplasm] + Sodium [periplasm] → Choline [cytosol] + Sodium [cytosol]
   Genes: k141_176_2

86. Citrate transport via sodium symport  periplasm (CITt4pp_1)
   Citrate [periplasm] + Sodium [periplasm] → Citrate [cytosol] + Sodium [cytosol]
   Genes: k141_60_73

87. Citrate proton symport periplasm (CITt_kt)
   Citrate [periplasm] + H+ [periplasm] → Citrate [cytosol] + H+ [cytosol]
   Genes: k141_13_11 or k141_260_68

88. Citrate transport periplasm (CITtupp)
   Citrate [periplasm] → Citrate [cytosol]
   Genes: k141_60_73

89. Chloramphenicol transport via diffusion  periplasm to cytosol (CMt2ppi)
   Chloramphenicol [periplasm] → Chloramphenicol [cytosol]

90. CO2 transporter via diffusion (periplasm) (CO2tpp)
   CO2 [periplasm] ⇌ CO2 [cytosol]
   Genes: none (spontaneous)

91. Coprogen transport via ABC system (periplasm) (CPGNabcpp)
   ATP [cytosol] + Coprogen [periplasm] + H2O [cytosol] → ADP [cytosol] + Coprogen [cytosol] + H+ [cytosol] + Phosphate [cytosol]
   Genes: k141_24_18 and k141_24_19 and k141_24_20

92. Creatine transport via proton symport  reversible  periplasm (CREATtpp)
   Creatine cytosol [periplasm] + H+ [periplasm] → Creatine cytosol [cytosol] + H+ [cytosol]
   Genes: k141_38_90

93. L-carnitine transport via ABC system (periplasm) (CRNabcpp)
   ATP [cytosol] + L-Carnitine [periplasm] + H2O [cytosol] → ADP [cytosol] + L-Carnitine [cytosol] + H+ [cytosol] + Phosphate [cytosol]
   Genes: (k141_170_10 and k141_170_11) or (k141_54_22 and k141_54_23) or (k141_54_22 and k141_54_23 and k141_54_24)

94. L-carnitine outward transport (H+ antiport) (CRNt2rpp)
   L-Carnitine [periplasm] + H+ [periplasm] → L-Carnitine [cytosol] + H+ [cytosol]
   Genes: k141_38_90

95. Carnitine/butyrobetaine antiporter (periplasm) (CRNt7pp)
   L-Carnitine [periplasm] + Gamma-butyrobetaine [cytosol] → L-Carnitine [cytosol] + Gamma-butyrobetaine [periplasm]
   Genes: k141_267_71

96. Cytosine transport in via proton symport (periplasm) (CSNt2pp)
   Cytosine [periplasm] + H+ [periplasm] → Cytosine [cytosol] + H+ [cytosol]
   Genes: k141_60_63

97. Crotonobetaine transport via ABC system (periplasm) (CTBTabcpp)
   ATP [cytosol] + Crotonobetaine [periplasm] + H2O [cytosol] → ADP [cytosol] + Crotonobetaine [cytosol] + H+ [cytosol] + Phosphate [cytosol]
   Genes: k141_54_22 and k141_54_23 and k141_54_24

98. Cronobetaine outward transport (H+ antiport) (CTBTt2rpp)
   Crotonobetaine [periplasm] + H+ [periplasm] ⇌ Crotonobetaine [cytosol] + H+ [cytosol]
   Genes: k141_38_90

99. Copper transport via ABC system (periplasm) (CUabcpp), EC 3.6.3.4
   ATP [cytosol] + Copper [periplasm] + H2O [cytosol] → ADP [cytosol] + Copper [cytosol] + H+ [cytosol] + Phosphate [cytosol]
   Genes: k141_234_33 or (k141_230_4 and k141_252_66)

100. Cyanate transport via proton symport  periplasm (CYANt2pp)
   Hydrogen cyanide [periplasm] + H+ [periplasm] → Hydrogen cyanide [cytosol] + H+ [cytosol]
   Genes: k141_48_98

101. Cyanate transport via proton symport (periplasm) (CYNTt2pp)
   Cyanate [periplasm] + H+ [periplasm] → Cyanate [cytosol] + H+ [cytosol]

102. D-cysteine uptake via ABC system (periplasm) (CYSDabcpp)
   ATP [cytosol] + D-Cysteine [periplasm] + H2O [cytosol] → ADP [cytosol] + D-Cysteine [cytosol] + H+ [cytosol] + Phosphate [cytosol]

103. Cytidine transport in via proton symport (periplasm) (CYTDt2pp)
   Cytidine [periplasm] + H+ [periplasm] → Cytidine [cytosol] + H+ [cytosol]
   Genes: k141_117_18 or k141_11_6

104. Co transport via diffusion (periplasm to cytosol) (Cotpp)
   Carbon monoxide [periplasm] ⇌ Carbon monoxide [cytosol]
   Genes: none (spontaneous)

105. Deoxyadenosine transport in via proton symport (periplasm) (DADNt2pp)
   Deoxyadenosine [periplasm] + H+ [periplasm] → Deoxyadenosine [cytosol] + H+ [cytosol]
   Genes: k141_117_18 or k141_11_6

106. D-alanine transport via ABC peptide transporter (DALAabcpp)
   D-Alanine [periplasm] + ATP [cytosol] + H2O [cytosol] → ADP [cytosol] + D-Alanine [cytosol] + H+ [cytosol] + Phosphate [cytosol]
   Genes: k141_152_113 and k141_152_114 and k141_152_115 and k141_152_116 and k141_152_119

107. D-alanine transport in via proton symport (periplasm) (DALAt2pp)
   D-Alanine [periplasm] + H+ [periplasm] → D-Alanine [cytosol] + H+ [cytosol]
   Genes: k141_19_12 or k141_60_31

108. M-diaminopimelic acid ABC transport (periplasm) (DAPabcpp)
   Meso-2,6-Diaminoheptanedioate [periplasm] + ATP [cytosol] + H2O [cytosol] → Meso-2,6-Diaminoheptanedioate [cytosol] + ADP [cytosol] + H+ [cytosol] + Phosphate [cytosol]
   Genes: k141_252_12

109. Deoxycytidine transport in via proton symport (periplasm) (DCYTt2pp)
   Deoxycytidine [periplasm] + H+ [periplasm] → Deoxycytidine [cytosol] + H+ [cytosol]
   Genes: k141_117_18 or k141_11_6

110. 2-dehydro-3-deoxy-D-gluconate transport via proton symport, reversible (periplasm) (DDGLCNt2rpp)
   2-Dehydro-3-deoxy-D-gluconate [periplasm] + H+ [periplasm] → 2-Dehydro-3-deoxy-D-gluconate [cytosol] + H+ [cytosol]
   Genes: k141_5_10 or k141_5_11

111. Deoxyguanosine transport in via proton symport (periplasm) (DGSNt2pp)
   Deoxyguanosine [periplasm] + H+ [periplasm] → Deoxyguanosine [cytosol] + H+ [cytosol]
   Genes: k141_11_6

112. Dihydroxyacetone transport via facilitated diffusion (periplasm) (DHAtpp)
   Dihydroxyacetone [periplasm] ⇌ Dihydroxyacetone [cytosol]

113. Deoxyinosine transport in via proton symport (periplasm) (DINSt2pp)
   Deoxyinosine [periplasm] + H+ [periplasm] → Deoxyinosine [cytosol] + H+ [cytosol]
   Genes: k141_11_6

114. Deoxy D ribose transport via proton symport periplasm (DRIBtpp)
   Deoxyribose [periplasm] + H+ [periplasm] → Deoxyribose [cytosol] + H+ [cytosol]
   Genes: k141_256_75

115. D-serine transport in via proton symport (periplasm) (DSERt2pp)
   H+ [periplasm] + D-Serine [periplasm] → H+ [cytosol] + D-Serine [cytosol]
   Genes: k141_19_12 or k141_60_31

116. Deoxyuridine transport in via proton symport (periplasm) (DURIt2pp)
   Deoxyuridine [periplasm] + H+ [periplasm] → Deoxyuridine [cytosol] + H+ [cytosol]
   Genes: k141_117_18 or k141_11_6

117. 1-deoxy-d-xyluose transport (DXYLUDtpp)
   1-deoxy-D-xylulose [periplasm] + H+ [periplasm] → 1-deoxy-D-xylulose [cytosol] + H+ [cytosol]

118. D-lactate transport via proton symport (periplasm) (D_LACt2pp)
   H+ [periplasm] + D-Lactate [periplasm] → H+ [cytosol] + D-Lactate [cytosol]
   Genes: k141_259_60 or k141_30_8

119. Ethanolamine transport in via proton symport (ETHAt2pp)
   Ethanolamine [periplasm] + H+ [periplasm] → Ethanolamine [cytosol] + H+ [cytosol]
   Genes: k141_253_10

120. Ethanesulfonate transport via ABC system (periplasm) (ETHSO3abcpp)
   ATP [cytosol] + Ethanesulfonate [periplasm] + H2O [cytosol] → ADP [cytosol] + Ethanesulfonate [cytosol] + H+ [cytosol] + Phosphate [cytosol]
   Genes: k141_12_28 or k141_226_21 or (k141_12_25 and k141_12_28) or (k141_226_21 and k141_226_22) or (k141_12_25 and k141_12_26 and k141_12_28) or (k141_226_20 and k141_226_21 and k141_226_22)

121. Ethanol reversible transport via diffusion (periplasm) (ETOHtrpp)
   Ethanol [periplasm] ⇌ Ethanol [cytosol]
   Genes: none (spontaneous)

122. Fructose-6-phosphate transport via phosphate antiport (periplasm) (F6Pt6_2pp)
   D-Fructose 6-phosphate [periplasm] + 2 Phosphate [cytosol] → D-Fructose 6-phosphate [cytosol] + 2 Phosphate [periplasm]
   Genes: k141_229_21

123. Fatty-acid--CoA ligase (butanoate transport via vectoral Co-A coupling) (FACOAL40t2pp)
   ATP [cytosol] + Butyrate (n-C4:0) [periplasm] + CoA [cytosol] + H+ [periplasm] → AMP [cytosol] + Butanoyl-CoA [cytosol] + H+ [cytosol] + Diphosphate [cytosol]
   Genes: k141_48_6

124. Fatty-acid--CoA ligase (isovalerate transport via vectoral Co-A coupling) (FACOAL50It2pp)
   3-Methylbutanoic acid [periplasm] + ATP [cytosol] + CoA [cytosol] + H+ [periplasm] → AMP [cytosol] + H+ [cytosol] + Isovaleryl-CoA [cytosol] + Diphosphate [cytosol]
   Genes: k141_48_6

125. Fatty-acid--CoA ligase (pentanoate / valerate transport via vectoral Co-A coupling) (FACOAL50t2pp)
   ATP [cytosol] + CoA [cytosol] + H+ [periplasm] + Pentanoate [periplasm] → AMP [cytosol] + H+ [cytosol] + Diphosphate [cytosol] + Pentanoyl-CoA [cytosol]
   Genes: k141_48_112 or k141_48_6

126. FAD transporter, periplasm (FADt)
   FAD [cytosol] → FAD [periplasm]
   Genes: k141_13_8

127. Formaldehyde transport via diffusion (periplasm) (FALDtpp)
   Formaldehyde [periplasm] ⇌ Formaldehyde [cytosol]
   Genes: none (spontaneous)

128. Iron (III) transport via ABC system (GTP) (periplasm) (FE3Gabcpp)
   Iron (Fe3+) [periplasm] + GTP [cytosol] + H2O [cytosol] → Iron (Fe3+) [cytosol] + GDP [cytosol] + H+ [cytosol] + Phosphate [cytosol]
   Genes: k141_152_68

129. Enterochelin transport2 via ABC system periplasm (FEENTER2tpp)
   ATP [cytosol] + Enterochelin [cytosol] + H2O [cytosol] → ADP [cytosol] + Enterochelin [periplasm] + H+ [cytosol] + Phosphate [cytosol]
   Genes: k141_12_6 or k141_227_31

130. Enterochelin transport (secretion) (FEENTERtpp)
   Enterochelin [cytosol] + H+ [periplasm] → Enterochelin [periplasm] + H+ [cytosol]
   Genes: k141_165_37

131. FMN transporter, periplasm (FMNt)
   FMN C17H19N4O9P [cytosol] → FMN C17H19N4O9P [periplasm]
   Genes: k141_13_8

132. Formamide transport (FOAMtrpp)
   Formamide [cytosol] ⇌ Formamide [periplasm]

133. D-fructuronate transport via proton symport, reversible (periplasm) (FRUURt2rpp)
   D-Fructuronate [periplasm] + H+ [periplasm] → D-Fructuronate [cytosol] + H+ [cytosol]
   Genes: k141_10_11

134. L-fucose transport via proton symport (periplasm) (FUCtpp)
   L-Fucose [periplasm] + H+ [periplasm] → L-Fucose [cytosol] + H+ [cytosol]
   Genes: k141_256_75

135. Fumarate transport via proton symport (2 H) (periplasm) (FUMt2_2pp)
   Fumarate [periplasm] + 2 H+ [periplasm] → Fumarate [cytosol] + 2 H+ [cytosol]
   Genes: k141_262_8

136. Fumarate transport via proton symport (3 H) (periplasm) (FUMt2_3pp)
   Fumarate [periplasm] + 3 H+ [periplasm] → Fumarate [cytosol] + 3 H+ [cytosol]
   Genes: k141_165_8 or k141_38_63 or k141_38_78

137. Sn-glycerol-3-phosphocholine transport via ABC system (periplasm) (G3PCabcpp)
   ATP [cytosol] + Sn-Glycero-3-phosphocholine [periplasm] + H2O [cytosol] → ADP [cytosol] + Sn-Glycero-3-phosphocholine [cytosol] + H+ [cytosol] + Phosphate [cytosol]
   Genes: k141_152_108 and k141_152_109 and k141_152_110 and k141_152_111

138. Sn-glycerol-3-phosphoethanolamine transport via ABC system (periplasm) (G3PEabcpp)
   ATP [cytosol] + Sn-Glycero-3-phosphoethanolamine [periplasm] + H2O [cytosol] → ADP [cytosol] + Sn-Glycero-3-phosphoethanolamine [cytosol] + H+ [cytosol] + Phosphate [cytosol]
   Genes: k141_152_108 and k141_152_109 and k141_152_110 and k141_152_111

139. Sn-glycerol-3-phosphoglycerol transport via ABC system (periplasm) (G3PGabcpp)
   ATP [cytosol] + Glycerophosphoglycerol [periplasm] + H2O [cytosol] → ADP [cytosol] + Glycerophosphoglycerol [cytosol] + H+ [cytosol] + Phosphate [cytosol]
   Genes: k141_152_108 and k141_152_109 and k141_152_110 and k141_152_111

140. Sn-glycerol-3-phosphoethanolamine transport via ABC system (periplasm) (G3PIabcpp)
   ATP [cytosol] + Sn-Glycero-3-phospho-1-inositol [periplasm] + H2O [cytosol] → ADP [cytosol] + Sn-Glycero-3-phospho-1-inositol [cytosol] + H+ [cytosol] + Phosphate [cytosol]
   Genes: k141_152_108 and k141_152_109 and k141_152_110 and k141_152_111

141. Sn-glycerol-3-phosphoserine transport via ABC system (periplasm) (G3PSabcpp)
   ATP [cytosol] + Glycerophosphoserine [periplasm] + H2O [cytosol] → ADP [cytosol] + Glycerophosphoserine [cytosol] + H+ [cytosol] + Phosphate [cytosol]
   Genes: k141_152_108 and k141_152_109 and k141_152_110 and k141_152_111

142. Glucose-6-phosphate transport via phosphate antiport (periplasm) (G6Pt6_2pp)
   D-Glucose 6-phosphate [periplasm] + 2 Phosphate [cytosol] → D-Glucose 6-phosphate [cytosol] + 2 Phosphate [periplasm]
   Genes: k141_229_21

143. L-galactonate transport via proton symport (periplasm) (GALCTNLt2pp)
   L-Galactonate [periplasm] + H+ [periplasm] → L-Galactonate [cytosol] + H+ [cytosol]
   Genes: k141_157_2 or k141_5_67

144. D-galactonate transport via proton symport (periplasm) (GALCTNt2pp)
   D-Galactonate [periplasm] + H+ [periplasm] → D-Galactonate [cytosol] + H+ [cytosol]
   Genes: k141_27_8

145. D-galactarte transport via proton symport, reversible (periplasm) (GALCTt2rpp)
   D-Galactarate [periplasm] + H+ [periplasm] → D-Galactarate [cytosol] + H+ [cytosol]
   Genes: k141_256_87 or k141_27_8 or k141_92_29 or k141_99_61

146. D-galacturonate transport via proton symport, reversible (periplasm) (GALURt2rpp)
   D-Galacturonate [periplasm] + H+ [periplasm] → D-Galacturonate [cytosol] + H+ [cytosol]
   Genes: k141_215_5 or (k141_11_15 and k141_11_17)

147. D-galactose transport via ABC system (periplasm) (GALabcpp), EC 3.6.3.17
   ATP [cytosol] + D-Galactose [periplasm] + H2O [cytosol] → ADP [cytosol] + D-Galactose [cytosol] + H+ [cytosol] + Phosphate [cytosol]
   Genes: (k141_201_15 and k141_201_16 and k141_201_17) or (k141_205_21 and k141_205_22 and k141_205_24) or (k141_205_21 and k141_205_22 and k141_205_23 and k141_205_24)